One subsystem of Klebsiella_pneumoniae_MGH_78578_SEED_model (yw595/SEED), a genome-scale metabolic model of Klebsiella pneumoniae subsp. pneumoniae MGH 78578: 3 reactions and 9 genes.

- H2O + Arbutin-6P <=> Quinol + beta-D-Glucose 6-phosphate in the cytosol. Arbutin 6-phosphate glucohydrolase (EC 3.2.1.86), encoded by (peg.1330) or (peg.2582) or (peg.2828) or (peg.3052) or (peg.3336) or (peg.4664).
- H2O + Salicin-6P <=> beta-D-Glucose 6-phosphate + Saligenin in the cytosol. Salicin 6-phosphate glucohydrolase (EC 3.2.1.86), encoded by (peg.1330) or (peg.2582) or (peg.2828) or (peg.3052) or (peg.3336) or (peg.4664).
- H2O + CELB <=> 2 beta-D-Glucose in the cytosol. beta-D-Glucoside glucohydrolase (EC 3.2.1.21), encoded by (peg.2573) or (peg.3068) or (peg.3252).

Subsystem: Beta-Glucoside Metabolism